AGORA2 Haemophilus influenzae 6P18H1: Galactose metabolism
Organism: Haemophilus influenzae 6P18H1
4 reactions and 4 genes.
Reactions are grouped by the subsystem they have in other AGORA2 strains.

1. Galactokinase (GALK), EC 2.7.1.6
   ATP + D-Galactose → ADP + D-galactopyranose 1-phosphate + H+  (cytoplasm)
   Genes: CGSHI6P18H1_RS05245

2. Galactose-1-Phosphate Uridylyltransferase (GALT), EC 2.7.7.10, 2.7.7.64
   D-galactopyranose 1-phosphate + H+ + UTP ⇌ Diphosphate + UDP-D-galactose(2-)  (cytoplasm)
   Genes: CGSHI6P18H1_RS05240

3. UDPglucose 4-Epimerase (UDPG4E), EC 5.1.3.2
   UDPglucose ⇌ UDP-D-galactose(2-)  (cytoplasm)
   Genes: CGSHI6P18H1_RS05900

4. UTP-Glucose-1-Phosphate Uridylyltransferase (GALU), EC 2.7.7.9
   D-Glucose 1-phosphate + H+ + UTP ⇌ Diphosphate + UDPglucose  (cytoplasm)
   Genes: CGSHI6P18H1_RS05280